One subsystem of AGORA2 Eubacterium cylindroides T2 87, a genome-scale metabolic model of Eubacterium cylindroides T2 87, version 2.01: 3 reactions and 6 genes.

reaction | equation | compartment | EC | gene rule | PMID
D-Fructose 1-Phosphate D-Glyceraldehyde-3-Phosphate-Lyase | D-Fructose 1-phosphate <-> Dihydroxyacetone phosphate + D-Glyceraldehyde | cytosol | 4.1.2.13 | g.3100.peg.110 | -
Phosphomannomutase | D-Mannose 1-phosphate <-> D-Mannose 6-phosphate | cytosol | 5.4.2.8 | g.3100.peg.1133 or g.3100.peg.185 or g.3100.peg.1686 | -
Mannose-6-Phosphate Isomerase | D-Mannose 6-phosphate <-> D-Fructose 6-phosphate | cytosol | 5.3.1.8 | g.3100.peg.495 or g.3100.peg.329 | -

Genes: g.3100.peg.110, g.3100.peg.495, g.3100.peg.329, g.3100.peg.1133, g.3100.peg.185, g.3100.peg.1686

Subsystem: Fructose and mannose metabolism